Cardiolipin Biosynthesis CL(16:0/18:1(9Z)/22:5(4Z,7Z,10Z,13Z,16Z)/22:5(4Z,7Z,10Z,13Z,16Z)) (SMP0077447, PW078463)

Organism: Bos taurus
Category: Metabolite Pathway / Metabolic
Propagated by homology from SMP0027250

Description:
Cardiolipin (CL) is an important component of the inner mitochondrial membrane where it constitutes about 20% of the total lipid composition. It is essential for the optimal function of numerous enzymes that are involved in mitochondrial energy metabolism. (Wikipedia) Cardiolipin biosynthesis occurs mainly in the mitochondria, but there also exists an alternative synthesis route for CDP-diacylglycerol that takes place in the endoplasmic reticulum. This second route may supplement this pathway. All membrane-localized enzymes are coloured dark green in the image. First, dihydroxyacetone phosphate (or glycerone phosphate) from glycolysis is used by the cytosolic enzyme glycerol-3-phosphate dehydrogenase [NAD(+)] to synthesize sn-glycerol 3-phosphate. Second, the mitochondrial outer membrane enzyme glycerol-3-phosphate acyltransferase esterifies an acyl-group to the sn-1 position of sn-glycerol 3-phosphate to form 1-acyl-sn-glycerol 3-phosphate (lysophosphatidic acid or LPA). Third, the enzyme 1-acyl-sn-glycerol-3-phosphate acyltransferase converts LPA into phosphatidic acid (PA or 1,2-diacyl-sn-glycerol 3-phosphate) by esterifying an acyl-group to the sn-2 position of the glycerol backbone. PA is then transferred to the inner mitochondrial membrane to continue cardiolipin synthesis. Fourth, magnesium-dependent phosphatidate cytidylyltransferase catalyzes the conversion of PA into CDP-diacylglycerol. Fifth, CDP-diacylglycerol--glycerol-3-phosphate 3-phosphatidyltransferase synthesizes phosphatidylglycerophosphate (PGP). Sixth, phosphatidylglycerophosphatase and protein-tyrosine phosphatase dephosphorylates PGP to form phosphatidylglycerol (PG). Last, cardiolipin synthase catalyzes the synthesis of cardiolipin by transferring a phosphatidyl group from a second CDP-diacylglycerol to PG. It requires a divalent metal cation cofactor.

Reactions:
1. NADH + Dihydroxyacetone phosphate + Hydrogen Ion => NAD + Glycerol 3-phosphate; catalyst: Glycerol-3-phosphate dehydrogenase [NAD(+)], cytoplasmic (GPD1)
2. Palmityl-CoA + Glycerol 3-phosphate => Coenzyme A + LPA(16:0/0:0); catalyst: Dihydroxyacetone phosphate acyltransferase (GNPAT)
3. Oleoyl-CoA + LPA(16:0/0:0) => Coenzyme A + PA(16:0/18:1(9Z)); catalyst: 1-acyl-sn-glycerol-3-phosphate acyltransferase delta (AGPAT4)
4. Transport: PA(16:0/18:1(9Z)) [Mitochondrial Outer Membrane] => PA(16:0/18:1(9Z)) [Mitochondrial Inner Membrane]
5. PA(16:0/18:1(9Z)) + Cytidine triphosphate => CDP-DG(16:0/18:1(9Z)) + Pyrophosphate; catalyst: Phosphatidate cytidylyltransferase 2 (CDS2); EC 2.7.7.41
6. CDP-DG(16:0/18:1(9Z)) + Glycerol 3-phosphate => Cytidine monophosphate + PGP(16:0/18:1(9Z)); catalyst: CDP-diacylglycerol--glycerol-3-phosphate 3-phosphatidyltransferase, mitochondrial (PGS1); EC 2.7.8.5
7. Water + PGP(16:0/18:1(9Z)) => PG(16:0/18:1(9Z)) + Phosphate; catalyst: Protein tyrosine phosphatase, mitochondrial 1 (PTPMT1)
8. PG(16:0/18:1(9Z)) + CDP-DG(22:5(4Z,7Z,10Z,13Z,16Z)/22:5(4Z,7Z,10Z,13Z,16Z)) => Cytidine monophosphate + CL(16:0/18:1(9Z)/22:5(4Z,7Z,10Z,13Z,16Z)/22:5(4Z,7Z,10Z,13Z,16Z)); catalyst: CRLS1 protein (CRLS1)

Linked pathways:
Glycolysis via Dihydroxyacetone phosphate

Proteins:
Glycerol-3-phosphate dehydrogenase [NAD(+)], cytoplasmic (GPD1, Q5EA88); Phosphatidate cytidylyltransferase 2 (CDS2, A0JNC1); Dihydroxyacetone phosphate acyltransferase (GNPAT, A4IF87); CDP-diacylglycerol--glycerol-3-phosphate 3-phosphatidyltransferase, mitochondrial (PGS1, Q2KJ28); CRLS1 protein (CRLS1, A5PJS7); Protein tyrosine phosphatase, mitochondrial 1 (PTPMT1, Q2NKZ7); 1-acyl-sn-glycerol-3-phosphate acyltransferase delta (AGPAT4, Q5E9R2)

Metabolites:
CDP-DG(16:0/18:1(9Z)); CDP-DG(22:5(4Z,7Z,10Z,13Z,16Z)/22:5(4Z,7Z,10Z,13Z,16Z)); CL(16:0/18:1(9Z)/22:5(4Z,7Z,10Z,13Z,16Z)/22:5(4Z,7Z,10Z,13Z,16Z)); Coenzyme A; Cytidine monophosphate; Cytidine triphosphate; Dihydroxyacetone phosphate; Glycerol 3-phosphate; Hydrogen Ion; LPA(16:0/0:0); NAD; NADH; Oleoyl-CoA; PA(16:0/18:1(9Z)); PG(16:0/18:1(9Z)); PGP(16:0/18:1(9Z)); Palmityl-CoA; Phosphate; Pyrophosphate; Water

References:
PMID 22409430, PMID 16305752, PMID 19393038